Cardiolipin Biosynthesis CL(14:0/i-17:0/i-21:0/i-24:0) (SMP0203970)

Organism: Homo sapiens
Category: Metabolite Pathway / Metabolic

Summary
Cardiolipin (CL) is an important component of the inner mitochondrial membrane where it constitutes about 20% of the total lipid composition. It is essential for the optimal function of numerous enzymes that are involved in mitochondrial energy metabolism (Wikipedia). Cardiolipin biosynthesis occurs mainly in the mitochondria, but there also exists an alternative synthesis route for CDP-diacylglycerol that takes place in the endoplasmic reticulum. This second route may supplement this pathway. All membrane-localized enzymes are coloured dark green in the image. First, dihydroxyacetone phosphate (or glycerone phosphate) from glycolysis is used by the cytosolic enzyme glycerol-3-phosphate dehydrogenase [NAD(+)] to synthesize sn-glycerol 3-phosphate. Second, the mitochondrial outer membrane enzyme glycerol-3-phosphate acyltransferase esterifies an acyl-group to the sn-1 position of sn-glycerol 3-phosphate to form 1-acyl-sn-glycerol 3-phosphate (lysophosphatidic acid or LPA). Third, the enzyme 1-acyl-sn-glycerol-3-phosphate acyltransferase converts LPA into phosphatidic acid (PA or 1,2-diacyl-sn-glycerol 3-phosphate) by esterifying an acyl-group to the sn-2 position of the glycerol backbone. PA is then transferred to the inner mitochondrial membrane to continue cardiolipin synthesis. Fourth, magnesium-dependent phosphatidate cytidylyltransferase catalyzes the conversion of PA into CDP-diacylglycerol. Fifth, CDP-diacylglycerol--glycerol-3-phosphate 3-phosphatidyltransferase synthesizes phosphatidylglycerophosphate (PGP). Sixth, phosphatidylglycerophosphatase and protein-tyrosine phosphatase dephosphorylates PGP to form phosphatidylglycerol (PG). Last, cardiolipin synthase catalyzes the synthesis of cardiolipin by transferring a phosphatidyl group from a second CDP-diacylglycerol to PG. It requires a divalent metal cation cofactor.

Reactions among these elements
1. Dihydroxyacetone phosphate + NADH => Glycerol 3-phosphate + NAD; catalyst: Glycerol-3-phosphate dehydrogenase [NAD(+)], cytoplasmic (GPD1)
2. Tetradecanoyl-CoA  + Glycerol 3-phosphate => Coenzyme A + LysoPA(14:0/0:0); catalyst: Glycerol-3-phosphate acyltransferase (GPAM), glycerol-3-phosphate acyltransferase

Proteins
Glycerol-3-phosphate dehydrogenase [NAD(+)], cytoplasmic (GPD1, P21695); 1-Acyl-sn-glycerol-3-phosphate acyltransferase epsilon (AGPAT5, Q9NUQ2); Phosphatidate cytidylyltransferase 2 (CDS2, O95674); CDP-diacylglycerol--glycerol-3-phosphate 3-phosphatidyltransferase, mitochondrial (PGS1, Q32NB8); Phosphatidylglycerophosphatase and protein-tyrosine phosphatase 1 (PTPMT1, Q8WUK0); Cardiolipin synthase (CRLS1, Q9UJA2); Glycerol-3-phosphate acyltransferase

Genes in the diagram
GPAM

Metabolites
CDP-DG(i-21:0/i-24:0); Coenzyme A; Cytidine monophosphate; Cytidine triphosphate; Dihydroxyacetone phosphate; Glycerol 3-phosphate; Hydrogen Ion; Isoheptadecanoyl-CoA; LysoPA(14:0/0:0); NAD; NADH; PA(14:0/i-17:0); PG(16:0/16:0); Phosphate; Pyrophosphate; Tetradecanoyl-CoA ; Water

References
PMID 16678169, PMID 21173190, PMID 22409430, PMID 16460752, PMID 24549054, PMID 7772607, PMID 14702039, PMID 17974005